Transport, mitochondria in Methanosarcina barkeri str. Fusaro
Subsystem of Methanosarcina_barkeri_str._fusaro_SEED_model (dengxiao01/model_contorl), a genome-scale metabolic model of Methanosarcina barkeri str. Fusaro. It holds 3 reactions and 1 gene.
The model file names no subsystems; reactions are grouped by the subsystem or pathway that their identifiers have in BiGG, VMH, KEGG or MetaCyc, so a group may be only a fragment of its pathway.

- L-proline [extracellular region] + Na(+) [extracellular region] <-> L-proline [cytoplasm] + Na(+) [cytoplasm]. mnxr103197c2c3, encoded by peg.3512. Rhea 28967, 28968; MetaNetX MNXR103197.
Boundary reactions, extracellular region, both ways: phosphate; biotin.